Cardiolipin Biosynthesis CL(18:0/16:1(9Z)/22:6(4Z,7Z,10Z,13Z,16Z,19Z)/20:4(5Z,8Z,11Z,14Z)) (SMP0212342)

Organism: Homo sapiens
Category: Metabolite Pathway / Metabolic

Summary
Cardiolipin (CL) is an important component of the inner mitochondrial membrane where it constitutes about 20% of the total lipid composition. It is essential for the optimal function of numerous enzymes that are involved in mitochondrial energy metabolism (Wikipedia). Cardiolipin biosynthesis occurs mainly in the mitochondria, but there also exists an alternative synthesis route for CDP-diacylglycerol that takes place in the endoplasmic reticulum. This second route may supplement this pathway. All membrane-localized enzymes are coloured dark green in the image. First, dihydroxyacetone phosphate (or glycerone phosphate) from glycolysis is used by the cytosolic enzyme glycerol-3-phosphate dehydrogenase [NAD(+)] to synthesize sn-glycerol 3-phosphate. Second, the mitochondrial outer membrane enzyme glycerol-3-phosphate acyltransferase esterifies an acyl-group to the sn-1 position of sn-glycerol 3-phosphate to form 1-acyl-sn-glycerol 3-phosphate (lysophosphatidic acid or LPA). Third, the enzyme 1-acyl-sn-glycerol-3-phosphate acyltransferase converts LPA into phosphatidic acid (PA or 1,2-diacyl-sn-glycerol 3-phosphate) by esterifying an acyl-group to the sn-2 position of the glycerol backbone. PA is then transferred to the inner mitochondrial membrane to continue cardiolipin synthesis. Fourth, magnesium-dependent phosphatidate cytidylyltransferase catalyzes the conversion of PA into CDP-diacylglycerol. Fifth, CDP-diacylglycerol--glycerol-3-phosphate 3-phosphatidyltransferase synthesizes phosphatidylglycerophosphate (PGP). Sixth, phosphatidylglycerophosphatase and protein-tyrosine phosphatase dephosphorylates PGP to form phosphatidylglycerol (PG). Last, cardiolipin synthase catalyzes the synthesis of cardiolipin by transferring a phosphatidyl group from a second CDP-diacylglycerol to PG. It requires a divalent metal cation cofactor.

Reactions among these elements
1. Dihydroxyacetone phosphate + NADH => Glycerol 3-phosphate + NAD; catalysed by Glycerol-3-phosphate dehydrogenase [NAD(+)], cytoplasmic (GPD1)
2. LysoPA(18:0/0:0) + Palmitoleyl-CoA => PA(18:0/16:1(9Z)) + Coenzyme A; catalysed by 1-Acyl-sn-glycerol-3-phosphate acyltransferase epsilon (AGPAT5)
3. Cytidine triphosphate + PA(18:0/16:1(9Z)) => Pyrophosphate + CDP-DG(18:0/16:1(9Z)); catalysed by Phosphatidate cytidylyltransferase 2 (CDS2)
4. CDP-DG(18:0/16:1(9Z)) + Glycerol 3-phosphate => PGP(18:0/16:1(9Z)) + Cytidine monophosphate; catalysed by CDP-diacylglycerol--glycerol-3-phosphate 3-phosphatidyltransferase, mitochondrial (PGS1)

Proteins
Glycerol-3-phosphate dehydrogenase [NAD(+)], cytoplasmic (GPD1, P21695); 1-Acyl-sn-glycerol-3-phosphate acyltransferase epsilon (AGPAT5, Q9NUQ2); Phosphatidate cytidylyltransferase 2 (CDS2, O95674); CDP-diacylglycerol--glycerol-3-phosphate 3-phosphatidyltransferase, mitochondrial (PGS1, Q32NB8); Phosphatidylglycerophosphatase and protein-tyrosine phosphatase 1 (PTPMT1, Q8WUK0); Cardiolipin synthase (CRLS1, Q9UJA2); Glycerol-3-phosphate acyltransferase

Genes in the diagram
GPAM

Metabolites
CDP-DG(18:0/16:1(9Z)); CDP-DG(22:6(4Z,7Z,10Z,13Z,16Z,19Z)/20:4(5Z,8Z,11Z,14Z)); Coenzyme A; Cytidine monophosphate; Cytidine triphosphate; Dihydroxyacetone phosphate; Glycerol 3-phosphate; Heptadecanoyl-CoA; Hydrogen Ion; LysoPA(18:0/0:0); NAD; NADH; PA(18:0/16:1(9Z)); Palmitoleyl-CoA; PG(16:0/16:0); PGP(18:0/16:1(9Z)); Phosphate; Pyrophosphate; Water

References
PMID 16678169, PMID 21173190, PMID 22409430, PMID 18238778, PMID 24549054, PMID 7772607, PMID 14702039, PMID 17974005